Arginine and proline metabolism in Clostridium sp. AT4
Subsystem of 1720194.0 (lanl/friendlyNets), a genome-scale metabolic model of Clostridium sp. AT4. It holds 14 reactions and 12 genes.
The model file names no subsystems; reactions are grouped by the subsystem or pathway that their identifiers have in BiGG, VMH, KEGG or MetaCyc, so a group may be only a fragment of its pathway.

1. Creatinine iminohydrolase (rxn02090_c0), EC 3.5.4.1, 3.5.4.21
   Creatinine + H2O + H+ ⇌ N-Methylhydantoin + NH3  (cytosol)
   Genes: WP_066544700.1

2. N2-Acetyl-L-ornithine:2-oxoglutarate aminotransferase (rxn01637_c0), EC 2.6.1.11
   2-Oxoglutarate + N-Acetylornithine ⇌ 2-Acetamido-5-oxopentanoate + L-Glutamate  (cytosol)
   Genes: WP_066543596.1

3. ATP:L-glutamate 5-phosphotransferase (rxn00179_c0), EC 2.7.2.11
   L-Glutamate + ATP → L-Glutamyl 5-phosphate + ADP  (cytosol)
   Genes: WP_066548874.1

4. L-glutamate-5-semialdehyde:NADP+ 5-oxidoreductase (phosphorylating) (rxn02373_c0), EC 1.2.1.41
   NADPH + H+ + L-Glutamyl 5-phosphate → L-Glutamate5-semialdehyde + NADP + Phosphate  (cytosol)
   Genes: WP_066550850.1

5. L-glutamate 5-semialdehyde dehydratase (spontaneous) (rxn02374_c0)
   L-Glutamate5-semialdehyde → H2O + H+ + 1-Pyrroline-5-carboxylate  (cytosol)

6. L-Proline:NADP+ 5-oxidoreductase (rxn00931_c0), EC 1.5.1.2
   NADP + L-Proline ⇌ 1-Pyrroline-5-carboxylate + NADPH + 2 H+  (cytosol)
   Genes: WP_066544508.1

7. L-Proline:NAD+ 5-oxidoreductase (rxn00929_c0), EC 1.5.1.2
   NAD + L-Proline ⇌ NADH + 2 H+ + 1-Pyrroline-5-carboxylate  (cytosol)
   Genes: WP_066544508.1

8. Acetyl-CoA:L-glutamate N-acetyltransferase (rxn00192_c0), EC 2.3.1.1
   Acetyl-CoA + L-Glutamate → N-Acetyl-L-glutamate + CoA + H+  (cytosol)
   Genes: WP_066543593.1 or WP_066549398.1 or WP_000393259.1

9. N2-Acetyl-L-ornithine:L-glutamate N-acetyltransferase (rxn01636_c0), EC 2.3.1.35
   N-Acetylornithine + L-Glutamate ⇌ Ornithine + N-Acetyl-L-glutamate  (cytosol)
   Genes: WP_066543593.1

10. L-ornithine carboxy-lyase (putrescine-forming) (rxn00470_c0), EC 4.1.1.17
   Ornithine + H+ → Putrescine + CO2  (cytosol)
   Genes: WP_066543110.1

11. Carbamoyl-phosphate:L-ornithine carbamoyltransferase (rxn01019_c0), EC 2.1.3.3
   Ornithine + Carbamoylphosphate → Phosphate + H+ + Citrulline  (cytosol)
   Genes: WP_066549360.1

12. ATP:N-acetyl-L-glutamate 5-phosphotransferase (rxn01917_c0), EC 2.7.2.8
   ATP + N-Acetyl-L-glutamate ⇌ n-acetylglutamyl-phosphate + ADP  (cytosol)
   Genes: WP_066543594.1

13. N-acetyl-L-glutamate-5-semialdehyde:NADP+ 5-oxidoreductase (phosphrylating) (rxn02465_c0), EC 1.2.1.38
   NADPH + H+ + n-acetylglutamyl-phosphate → NADP + Phosphate + 2-Acetamido-5-oxopentanoate  (cytosol)
   Genes: WP_066544016.1

14. L-arginine carboxy-lyase (agmatine-forming) (rxn00405_c0), EC 4.1.1.19
   L-Arginine + H+ → Agmatine + CO2  (cytosol)
   Genes: WP_066543110.1